D-Alanine metabolism in Lawsonia intracellularis N343
Subsystem of Path2Models BMID000000142106, a genome-scale metabolic model of Lawsonia intracellularis N343. It holds 2 reactions and 2 genes.
The model assigns no subsystems; reactions are grouped by the KEGG pathway of their KEGG reaction, so a group may be only a fragment of its pathway. Arrows are two-way because the pipeline did not curate directions.

reaction | equation | compartment | EC | gene rule | PMID
MNXR614_i: D-alanine:D-alanine ligase (ADP-forming) | H(+) + D-alanyl-D-alanine + ADP + phosphate ⇌ 2 D-alanine zwitterion + ATP | intracellular | 6.3.2.4 | LAW_RS03735 [LAW_00706] | -
MNXR626_i: alanine racemase | D-alanine zwitterion ⇌ L-alanine zwitterion | intracellular | 5.1.1.1 | alr [LAW_00033] | -